One subsystem of Lactobacillus plantarum strain K36 (Tjmoutinho/Lactobacillus), a genome-scale metabolic model of Lactiplantibacillus plantarum: 8 reactions and 8 genes.
The model file names no subsystems; reactions are grouped by the subsystem or pathway that their identifiers have in BiGG, VMH, KEGG or MetaCyc, so a group may be only a fragment of its pathway.

reaction | equation | compartment | EC | gene rule | PMID
(R)-Glycerate:NAD+ oxidoreductase | NAD + Glycerate <-> NADH + H+ + Tartronate semialdehyde | cytosol | 1.1.1.60 | 1590_._350_._peg_._2272 or 1590_._350_._peg_._2272 | -
(R)-Glycerate:NADP+ oxidoreductase | NADP + Glycerate <-> NADPH + H+ + Tartronate semialdehyde | cytosol | 1.1.1.60 | 1590_._350_._peg_._2272 or 1590_._350_._peg_._2272 | -
(R,R)-tartrate hydro-lyase (oxaloacetate-forming) | Tartrate -> H2O + Oxaloacetate | cytosol | 4.2.1.32 | 1590_._350_._peg_._1035 or 1590_._350_._peg_._1036 | -
Glycolate:NADP+ oxidoreductase | NADP + Glycolate <-> NADPH + Glyoxalate + H+ | cytosol | 1.1.1.26, 1.1.1.79 | 1590_._350_._peg_._773 and 1590_._350_._peg_._773 | -
Glycolate:NAD+ oxidoreductase | NAD + Glycolate <-> NADH + Glyoxalate + H+ | cytosol | 1.1.1.26, 1.1.1.29, 1.1.99.14 | (1590_._350_._peg_._773 and 1590_._350_._peg_._773) or 1590_._350_._peg_._773 | -
glycine synthase | NAD + Glycine + Tetrahydrofolate <-> NADH + CO2 + NH3 + 5-10-Methylenetetrahydrofolate | cytosol | 1.4.4.2, 1.8.1.4, 2.1.2.10 | 1590_._350_._peg_._2402 | -
Glycolate:oxygen 2-oxidoreductase | O2 + Glycolate -> H2O2 + Glyoxalate | cytosol | 1.1.3.15 | 1590_._350_._peg_._320 | -
hydroxypyruvate carboxy-lyase (glycolaldehyde-forming) | H+ + Hydroxypyruvate <-> CO2 + Glycolaldehyde | cytosol | 4.1.1.40 | 1590_._350_._peg_._1648 or 1590_._350_._peg_._1899 | -

Genes: 1590_._350_._peg_._2272, 1590_._350_._peg_._1035, 1590_._350_._peg_._1036, 1590_._350_._peg_._773, 1590_._350_._peg_._2402, 1590_._350_._peg_._320, 1590_._350_._peg_._1648, 1590_._350_._peg_._1899

Subsystem: Glyoxylate and dicarboxylate metabolism